One subsystem of bsub (cdanielmachado/carveme), a genome-scale metabolic model of Bacillus subtilis subsp. subtilis str. 168: 8 reactions and 9 genes.
The model file names no subsystems; reactions are grouped by the subsystem or pathway that their identifiers have in BiGG, VMH, KEGG or MetaCyc, so a group may be only a fragment of its pathway.

1. Histidinol-phosphatase, EC 3.1.3.15
   H2O + L-Histidinol phosphate => L-Histidinol + Phosphate  (cytosol)
   Genes: hisK [BSU29620]

2. Histidinol dehydrogenase, EC 1.1.1.23
   H2O + L-Histidinol + 2 NAD+ => 3 H+ + L-Histidine + 2 NADH  (cytosol)
   Genes: hisD [BSU34910]

3. Histidase r, EC 4.3.1.3
   L-Histidine => Ammonium + Urocanate  (cytosol)
   Genes: hutH [BSU39350]

4. Urocanase, EC 4.2.1.49
   H2O + Urocanate => 4-Imidazolone-5-propanoate  (cytosol)
   Genes: hutU [BSU39360]

5. 1-(5-phosphoribosyl)-5-[(5-phosphoribosylamino)methylideneamino)imidazole-4-carboxamide isomerase, EC 5.3.1.16
   1-(5-Phosphoribosyl)-5-[(5-phosphoribosylamino)methylideneamino]imidazole-4-carboxamide <=> 5-[(5-phospho-1-deoxyribulos-1-ylamino)methylideneamino]-1-(5-phosphoribosyl)imidazole-4-carboxamide  (cytosol)
   Genes: hisA [BSU34880]

6. Phosphoribosylpyrophosphate synthetase, EC 2.7.6.1
   ATP + Alpha-D-Ribose 5-phosphate <=> AMP + H+ + 5-Phospho-alpha-D-ribose 1-diphosphate  (cytosol)
   Genes: prs [BSU00510]

7. ATP phosphoribosyltransferase, EC 2.4.2.17
   ATP + 5-Phospho-alpha-D-ribose 1-diphosphate => Diphosphate + 1-(5-Phosphoribosyl)-ATP  (cytosol)
   Genes: hisG [BSU34920]

8. Phosphoribosyl-ATP pyrophosphatase, EC 3.6.1.31
   H2O + 1-(5-Phosphoribosyl)-ATP => H+ + Diphosphate + 1-(5-Phosphoribosyl)-AMP  (cytosol)
   Genes: yabN [BSU00580] or hisIE [BSU34860]

Subsystem: Histidine metabolism